A KEGG organism pathway
Organism: Streptococcus pneumoniae TIGR4 (virulent serotype 4) (Prokaryotes > Bacteria > Bacilli > Streptococcus)
Projected from a reference pathway through KEGG orthologs, so not all of it need apply to this organism.

Reaction sequence 1 (genes listed for only part of it)
(1) CO2 + D-Ribulose 1,5-bisphosphate => 3-Phospho-D-glycerate. Reaction R00024. No gene is listed for this step.
(2) 3-Phospho-D-glycerate => 3-Phospho-D-glyceroyl phosphate. ATP + 3-Phospho-D-glycerate <=> ADP + 3-Phospho-D-glyceroyl phosphate (R01512, EC 2.7.2.3). Catalysed by phosphoglycerate kinase: pgk (SP_0499).
(3) 3-Phospho-D-glyceroyl phosphate => D-Glyceraldehyde 3-phosphate. D-Glyceraldehyde 3-phosphate + Orthophosphate + NAD+ <=> 3-Phospho-D-glyceroyl phosphate + NADH + H+ (R01061, EC 1.2.1.12). Catalysed by glyceraldehyde 3-phosphate dehydrogenase (phosphorylating): gap (SP_2012).
(4) D-Glyceraldehyde 3-phosphate <=> Glycerone phosphate (R01015, EC 5.3.1.1). Catalysed by triosephosphate isomerase (TIM): tpi (SP_1574).
(5) D-Glyceraldehyde 3-phosphate + Glycerone phosphate => D-Fructose 1,6-bisphosphate. D-Fructose 1,6-bisphosphate <=> Glycerone phosphate + D-Glyceraldehyde 3-phosphate (R01068, EC 4.1.2.13). Catalysed by fructose-bisphosphate aldolase, class II: fba (SP_0605).
(6) D-Fructose 1,6-bisphosphate => D-Fructose 6-phosphate. Reaction R00762. No gene is listed for this step.
(7) D-Fructose 6-phosphate + D-Glyceraldehyde 3-phosphate <=> D-Erythrose 4-phosphate + D-Xylulose 5-phosphate (R01067, EC 2.2.1.1). Catalysed by transketolase: recP-1 (SP_1615), recP-2 (SP_2030), SP_2127, SP_2128.
(8) D-Erythrose 4-phosphate + Glycerone phosphate => Sedoheptulose 1,7-bisphosphate. Sedoheptulose 1,7-bisphosphate <=> Glycerone phosphate + D-Erythrose 4-phosphate (R01829, EC 4.1.2.13). Catalysed by fructose-bisphosphate aldolase, class II: fba.
(9) From the product of step 7: D-Erythrose 4-phosphate + D-Fructose 6-phosphate => Sedoheptulose 7-phosphate + D-Glyceraldehyde 3-phosphate. Reaction R08575. No gene is listed for this step.
(10) From the product of step 8: Sedoheptulose 1,7-bisphosphate => Sedoheptulose 7-phosphate. Reaction R01845. No gene is listed for this step.
(11) Sedoheptulose 7-phosphate + D-Glyceraldehyde 3-phosphate <=> D-Ribose 5-phosphate + D-Xylulose 5-phosphate (R01641, EC 2.2.1.1). Catalysed by transketolase: recP-1, recP-2, SP_2127, SP_2128.
(12) D-Ribose 5-phosphate <=> D-Ribulose 5-phosphate (R01056, EC 5.3.1.6). Catalysed by ribose 5-phosphate isomerase A: rpiA (SP_0828).
(13) From the product of step 11: D-Xylulose 5-phosphate => D-Ribulose 5-phosphate. D-Ribulose 5-phosphate <=> D-Xylulose 5-phosphate (R01529, EC 5.1.3.1). Catalysed by ribulose-phosphate 3-epimerase: rpe (SP_1983).
(14) D-Ribulose 5-phosphate => D-Ribulose 1,5-bisphosphate. Reaction R01523. No gene is listed for this step.

Further reactions
- Phosphoenolpyruvate => Oxaloacetate. Orthophosphate + Oxaloacetate <=> H2O + Phosphoenolpyruvate + CO2 (R00345, EC 4.1.1.31). Catalysed by phosphoenolpyruvate carboxylase: ppc (SP_1068).

Name of this pathway: Carbon fixation in photosynthetic organisms - Streptococcus pneumoniae TIGR4 (virulent serotype 4)
KEGG pathway spn00710
Class: Metabolism > Energy metabolism
